One subsystem of P. pastoris model iMT1026 v3 (Ampholyt/ppa-yli-comparison), a genome-scale metabolic model of Komagataella phaffii GS115: 11 reactions and 10 genes.

1. acid phosphatase, extracellular (secreted), EC 3.1.3.2
   H2O + FMN -> Phosphate + Riboflavin  (extracellular space)
   Genes: PAS_chr2-1_0103

2. riboflavin kinase, mitochondrial, EC 2.7.1.26
   ATP + Riboflavin -> H+ + ADP + FMN  (mitochondria)
   Genes: PAS_chr4_0996

3. 3,4-Dihydroxy-2-butanone-4-phosphate synthase, EC 4.1.99.12
   D-Ribulose 5-phosphate -> H+ + Formate + 3,4-dihydroxy-2-butanone 4-phosphate  (cytosol)
   Genes: PAS_chr3_0167

4. riboflavin synthase, EC 2.5.1.-
   4-(1-D-Ribitylamino)-5-aminouracil + 3,4-dihydroxy-2-butanone 4-phosphate -> 2 H2O + Phosphate + 6,7-Dimethyl-8-(1-D-ribityl)lumazine  (cytosol)
   Genes: PAS_chr4_0081 or PAS_chr3_1037

5. riboflavin synthase, EC 2.5.1.9
   2 6,7-Dimethyl-8-(1-D-ribityl)lumazine -> 4-(1-D-Ribitylamino)-5-aminouracil + Riboflavin  (cytosol)
   Genes: PAS_chr4_0081

6. riboflavin kinase, EC 2.7.1.26
   Riboflavin + ATP -> H+ + ADP + FMN  (cytosol)
   Genes: PAS_chr4_0996

7. FMN adenylyltransferase, EC 2.7.7.2
   H+ + ATP + FMN -> Diphosphate + FAD  (cytosol)
   Genes: PAS_chr1-3_0240

8. GTP cyclohydrolase II, EC 3.5.4.25
   3 H2O + GTP -> Diphosphate + 2 H+ + Formate + 2,5-Diamino-6-hydroxy-4-(5'-phosphoribosylamino)-pyrimidine  (cytosol)
   Genes: PAS_chr2-1_0736

9. 2,5-diamino-6-ribosylamino-4(3H)-pyrimidinone 5'-phosphate reductase (nadph), EC 1.1.1.302
   H+ + NADPH + 2,5-Diamino-6-hydroxy-4-(5'-phosphoribosylamino)-pyrimidine -> NADP + 2,5-diamino-6-ribitylamino-4(3H)-pyrimidinone 5'-phosphate  (cytosol)
   Genes: PAS_chr3_0156

10. 2,5-diamino-6-ribitylamino-4(3H)-pyrimidinone 5'-phosphate deaminase
   H2O + H+ + 2,5-diamino-6-ribitylamino-4(3H)-pyrimidinone 5'-phosphate -> Ammonium + 5-Amino-6-(5'-phosphoribitylamino)uracil  (cytosol)
   Genes: PAS_chr1-3_0239

11. pyrimidine phosphatase, EC 3.1.3.-
   H2O + 5-Amino-6-(5'-phosphoribitylamino)uracil -> Phosphate + 4-(1-D-Ribitylamino)-5-aminouracil  (cytosol)
   Genes: PAS_chr4_0137

Subsystem: Riboflavin Metabolism